One subsystem of Methanosarcina barkeri MS_GCF_000970025.1.seed (wupeng1998/PEAR), a genome-scale metabolic model of Methanosarcina barkeri MS: 8 reactions and 4 genes.
The model file names no subsystems; reactions are grouped by the subsystem or pathway that their identifiers have in BiGG, VMH, KEGG or MetaCyc, so a group may be only a fragment of its pathway.

reaction | equation | compartment | EC | gene rule | PMID
2,5-Diaminopyrimidine nucleoside triphosphate mutase | 2,5-Diaminopyrimidine nucleoside triphosphate <=> 2,5-Diamino-6-(5'-triphosphoryl-3',4'-trihydroxy-2'-oxopentyl)- amino-4-oxopyrimidine | cytosol | 3.5.4.16 | ade [WP_048117263.1] | -
2-Amino-4-hydroxy-6-(erythro-1,2,3-trihydroxypropyl) dihydropteridine triphosphate hydrolase | 2,5-Diamino-6-(5'-triphosphoryl-3',4'-trihydroxy-2'-oxopentyl)- amino-4-oxopyrimidine => H2O + 7,8-Dihydroneopterin 3'-triphosphate | cytosol | 3.5.4.16 | MSBRM_RS21090 [WP_048119177.1] or MSBRM_RS05370 [WP_048154944.1] | -
2-Amino-4-hydroxy-6-(erythro-1,2,3-trihydroxypropyl) dihydropteridine triphosphate phosphohydrolase (alkaline optimum) | 3 H2O + 7,8-Dihydroneopterin 3'-triphosphate => 3 Phosphate + 3 H+ + Dihydroneopterin | cytosol | 3.1.3.1 | MSBRM_RS07005 [WP_048155154.1] | -
2-amino-4-hydroxy-6-(D-erythro-1,2,3-trihydroxypropyl)-7,8-dihydropteridine glycolaldehyde-lyase | Dihydroneopterin => Glycolaldehyde + 6-hydroxymethyl dihydropterin | cytosol | 4.1.2.25 | - | -
2-amino-4-hydroxy-6-hydroxymethyl-7,8-dihydropteridine:4-aminobenzoate 2-amino-4-hydroxydihydropteridine-6-methenyltransferase | ABEE + 6-hydroxymethyl dihydropterin => Dihydropteroate + H2O | cytosol | 2.5.1.15 | - | -
7,8-dihydropteroate:L-glutamate ligase (ADP-forming) | ATP + L-Glutamate + Dihydropteroate => ADP + Phosphate + H+ + Dihydrofolate | cytosol | 6.3.2.12, 6.3.2.17 | - | -
chorismate:L-glutamine aminotransferase | L-Glutamine + Chorismate => L-Glutamate + ADC | cytosol | 2.6.1.85 | - | -
4-amino-4-deoxychorismate pyruvate-lyase | ADC => Pyruvate + H+ + ABEE | cytosol | 4.1.3.38 | - | -

Subsystem: Folate biosynthesis